Fructose and mannose metabolism in an organism or community that the file does not name
Subsystem of SRR9275274.asm1 (Gibbons-Lab/2021_microbiome_course_data), a genome-scale metabolic model of an organism or community that the file does not name. It holds 8 reactions and 8 genes.
The model file names no subsystems; reactions are grouped by the subsystem or pathway that their identifiers have in BiGG, VMH, KEGG or MetaCyc, so a group may be only a fragment of its pathway.

1. A6PAG
   ATP + D-Galactose => ADP + D-Galactose 6-phosphate + H+  (cytosol)
   Genes: k141_67_183

2. A6PAG2
   ATP + Beta D-Galactose => ADP + D-Galactose 6-phosphate + H+  (cytosol)
   Genes: k141_67_183

3. CD6P
   CTP + D-Fructose 6-phosphate => CDP + D-Fructose 1,6-bisphosphate + H+  (cytosol)
   Genes: k141_38_101

4. D Fructose 1 phosphate D glyceraldehyde 3 phosphate lyase, EC 4.1.2.13
   D-Fructose 1-phosphate <=> Dihydroxyacetone phosphate + D-Glyceraldehyde  (cytosol)
   Genes: k141_89_113

5. ID6P
   D-Fructose 6-phosphate + ITP => D-Fructose 1,6-bisphosphate + H+ + IDP  (cytosol)
   Genes: k141_38_101

6. Mannose 1 phosphate guanylyltransferase, EC 2.7.7.13
   GTP + H+ + D-Mannose 1-phosphate => GDP-D-mannose + Diphosphate  (cytosol)
   Genes: k141_30_221 or k141_39_19 or k141_68_37 or k141_85_39

7. D sorbitol dehydrogenase  D fructose producing, EC 1.1.1.14, 1.1.1.15
   Nicotinamide adenine dinucleotide + D-Sorbitol => D-Fructose + H+ + Nicotinamide adenine dinucleotide - reduced  (cytosol)
   Genes: k141_28_96

8. UTP:D-fructose-6-phosphate 1-phosphotransferase EC:2.7.1.11
   D-Fructose 6-phosphate + UTP => D-Fructose 1,6-bisphosphate + H+ + UDP  (cytosol)
   Genes: k141_38_101

Genes: k141_67_183, k141_38_101, k141_89_113, k141_30_221, k141_39_19, k141_68_37, k141_85_39, k141_28_96